One subsystem of Path2Models BMID000000141237, a genome-scale metabolic model of Streptococcus gordonii str. Challis substr. CH1: 16 reactions and 27 genes.
The model assigns no subsystems; reactions are grouped by the KEGG pathway of their KEGG reaction, so a group may be only a fragment of its pathway. Arrows are two-way because the pipeline did not curate directions.

1. isocitrate hydro-lyase (cis-aconitate-forming), EC 4.2.1.3
   H2O + cis-aconitate(3-) <-> isocitrate(3-)  (intracellular)
   Genes: SGO_1613

2. Isocitrate:NADP+ oxidoreductase (decarboxylating), EC 1.1.1.42
   CO(2) + 2-oxoglutarate + NADPH <-> NADP(+) + isocitrate(3-)  (intracellular)
   Genes: SGO_1611

3. 5,10-methylenetetrahydrofolate:NADP+ oxidoreductase, EC 1.5.1.5
   (6R)-5,10-methylenetetrahydrofolate + NADP(+) <-> (6R)-5,10-methenyltetrahydrofolate + NADPH  (intracellular)
   Genes: SGO_0690

4. 5,10-Methenyltetrahydrofolate 5-hydrolase (decyclizing), EC 3.5.4.9, 6.3.4.3
   H2O + (6R)-5,10-methenyltetrahydrofolate <-> H(+) + 10-formyltetrahydrofolate(2-)  (intracellular)
   Genes: SGO_0690

5. Formate:tetrahydrofolate ligase (ADP-forming), EC 3.5.4.9, 6.3.4.3
   ATP + formate + (6S)-5,6,7,8-tetrahydrofolate <-> 10-formyltetrahydrofolate(2-) + ADP + phosphate  (intracellular)
   Genes: SGO_1210 or SGO_1808 or SGO_0038 or SGO_0040

6. citrate hydro-lyase (cis-aconitate-forming), EC 4.2.1.3, 4.2.1.4
   H2O + cis-aconitate(3-) <-> citrate  (intracellular)
   Genes: SGO_1613

7. acetyl-CoA:oxaloacetate C-acetyltransferase [(pro-S)-carboxymethyl-forming, ADP-phosphorylating], EC 2.3.3.8, 4.1.3.6
   CoA + citrate + ATP <-> acetyl-CoA(4-) + oxaloacetate + ADP + phosphate  (intracellular)
   Genes: SGO_1612

8. acetyl-CoA:phosphate acetyltransferase, EC 2.3.1.8
   CoA + acetyl phosphate(2-) <-> acetyl-CoA(4-) + phosphate  (intracellular)
   Genes: SGO_1219

9. Acetyl-CoA:carbon-dioxide ligase (ADP-forming), EC 6.4.1.2
   H(+) + malonyl-CoA(5-) + ADP + phosphate <-> acetyl-CoA(4-) + ATP + bicarbonate  (intracellular)
   Genes: SGO_1687 or SGO_1688 or SGO_1689 or SGO_1691

10. pyruvate:ferredoxin 2-oxidoreductase (CoA-acetylating), EC 1.2.7.-, 1.2.7.1
   H(+) + CO(2) + reduced ferredoxin + acetyl-CoA(4-) <-> CoA + oxidized ferredoxin + pyruvate  (intracellular)
   Genes: SGO_0247 or SGO_1130 or SGO_1131 or SGO_1132 or SGO_1133 or SGO_1788

11. 2-oxoglutarate:ferredoxin oxidoreductase (decarboxylating), EC 1.2.7.3
   2 H(+) + CO(2) + 2 reduced ferredoxin + succinyl-CoA(5-) <-> CoA + 2 oxidized ferredoxin + 2-oxoglutarate  (intracellular)
   Genes: SGO_1130

12. ATP:pyruvate,phosphate phosphotransferase, EC 2.7.9.1
   pyruvate + ATP + phosphate <-> H(+) + diphosphate(3-) + AMP + phosphoenolpyruvate  (intracellular)
   Genes: SGO_0810

13. phosphate:oxaloacetate carboxy-lyase (adding phosphate;phosphoenolpyruvate-forming), EC 4.1.1.31
   H(+) + oxaloacetate + phosphate <-> CO(2) + H2O + phosphoenolpyruvate  (intracellular)
   Genes: SGO_0760 or SGO_1656

14. ATP:pyruvate,water phosphotransferase, EC 2.7.9.2
   H2O + pyruvate + ATP <-> 2 H(+) + AMP + phosphoenolpyruvate + phosphate  (intracellular)
   Genes: SGO_0936 or SGO_0940 or SGO_1339

15. ATP:acetate phosphotransferase, EC 2.7.2.1, 2.7.2.15
   acetyl phosphate(2-) + ADP <-> acetate + ATP  (intracellular)
   Genes: SGO_1916

16. 5-methyltetrahydrofolate:NAD+ oxidoreductase, EC 1.5.1.20
   H(+) + NADH(2-) + (6R)-5,10-methylenetetrahydrofolate <-> 5-methyltetrahydrofolate(2-) + NAD(+)  (intracellular)
   Genes: SGO_0311

Genes: SGO_1613, SGO_1219, SGO_1916, SGO_1611, SGO_0760, SGO_1656, SGO_0810, SGO_0936, SGO_0940, SGO_1339, SGO_1687, SGO_1688, SGO_1689, SGO_1691, SGO_0311, SGO_0690, SGO_1210, SGO_1808, SGO_0038, SGO_0040, SGO_0247, SGO_1130, SGO_1131, SGO_1132, SGO_1133, SGO_1788, SGO_1612

Subsystem: Carbon fixation pathways in prokaryotes